One subsystem of 862515.4 (emmamglass/ProbioticsAndWomensHealth), a genome-scale metabolic model of Hoylesella marshii DSM 16973 = JCM 13450: 10 reactions and 8 genes.
The model file names no subsystems; reactions are grouped by the subsystem or pathway that their identifiers have in BiGG, VMH, KEGG or MetaCyc, so a group may be only a fragment of its pathway.
The model names genes by KEGG entries, such as pdt:Prede_1689. These are probably homologs, not this organism's own genes.

1. 5-amino-6-(5-phosphoribitylamino)uracil phosphatase, EC 3.1.3.-, 3.1.3.104
   5-Amino-6--5-phosphoribitylaminouracil + H2O => Phosphate + 4--1-D-Ribitylamino-5-aminouracil  (cytosol)
   Genes: pdt:Prede_1689

2. 5-amino-6-(D-ribitylamino)uracil butanedionetransferase, EC 2.5.1.78
   4--1-D-Ribitylamino-5-aminouracil + 3-4-dihydroxy-2-butanone4-phosphate => 6-7-Dimethyl-8--1-D-ribityllumazine + 2 H2O + Phosphate + H+  (cytosol)
   Genes: pit:PIN17_0294

3. 6,7-Dimethyl-8-(1-D-ribityl)lumazine:6,7-dimethyl-8-(1-D-ribityl), EC 2.5.1.9
   H+ + 2 6-7-Dimethyl-8--1-D-ribityllumazine => Riboflavin + 4--1-D-Ribitylamino-5-aminouracil  (cytosol)
   Genes: pru:PRU_1369

4. ATP:riboflavin 5'-phosphotransferase, EC 2.7.1.26
   ATP + Riboflavin <=> ADP + FMN  (cytosol)
   Genes: sbr:SY1_23010 or pdt:Prede_0018

5. Fmn Hydrolase, EC 3.1.3.-, 3.1.3.102, 3.1.3.2
   H2O + FMN => Riboflavin + Phosphate + H+  (cytosol)
   Genes: pdt:Prede_1689 or pro:HMPREF0669_00527

6. ATP:FMN adenylyltransferase, EC 2.7.7.2
   ATP + FMN => PPi + FAD  (cytosol)
   Genes: sbr:SY1_23010 or pdt:Prede_0018

7. 3,4-Dihydroxy-2-butanone 4-phosphate synthase, EC 4.1.99.12
   D-Ribulose5-phosphate => Formate + H+ + 3-4-dihydroxy-2-butanone4-phosphate  (cytosol)
   Genes: pit:PIN17_A2009

8. GTP 7,8-8,9-dihydrolase (diphosphate-forming), EC 3.5.4.25
   3 H2O + GTP => 2,5-Diamino-6-(5'-phosphoribosylamino)-4-pyrimidineone + PPi + Formate + 3 H+  (cytosol)
   Genes: pit:PIN17_A2009

9. 2,5-Diamino-6-hydroxy-4-(5-phosphoribosylamino)-pyrimidine 2-aminohydrolase, EC 3.5.4.26
   H2O + H+ + 2,5-Diamino-6-(5'-phosphoribosylamino)-4-pyrimidineone => 5-Amino-6--5-phosphoribosylaminouracil + NH3  (cytosol)
   Genes: pro:HMPREF0669_00820

10. 5-Amino-6-(5-Phosphoribitylamino)Uracil:Nadp+ 1'-Oxidoreductase, EC 1.1.1.193
   NADP + 5-Amino-6--5-phosphoribitylaminouracil <=> NADPH + H+ + 5-Amino-6--5-phosphoribosylaminouracil  (cytosol)
   Genes: pro:HMPREF0669_00820

Genes: pit:PIN17_0294, pdt:Prede_1689, pro:HMPREF0669_00527, sbr:SY1_23010, pdt:Prede_0018, pru:PRU_1369, pit:PIN17_A2009, pro:HMPREF0669_00820

Subsystem: Riboflavin metabolism